Path2Models BMID000000141555: Streptomycin biosynthesis
Organism: Staphylococcus aureus (strain MRSA252)
3 reactions and 3 genes.
The model assigns no subsystems; reactions are grouped by the KEGG pathway of their KEGG reaction, so a group may be only a fragment of its pathway. Arrows are two-way because the pipeline did not curate directions.

1. ATP:D-glucose 6-phosphotransferase (MNXR2720_i), EC 2.7.1.1, 2.7.1.2
   H(+) + beta-D-glucose 6-phosphate(2-) + ADP <=> ATP + D-glucopyranose  (intracellular)
   Genes: SAR1624
   KEGG R00299

2. 1D-myo-Inositol 3-phosphate phosphohydrolase (MNXR3546_i), EC 3.1.3.25
   H2O + 1D-myo-inositol 3-phosphate(2-) <=> myo-inositol + phosphate  (intracellular)
   Genes: SAR1081
   KEGG R01187

3. alpha-D-Glucose 1-phosphate 1,6-phosphomutase (MNXR53829_i), EC 5.4.2.2, 5.4.2.5
   beta-D-glucose 6-phosphate(2-) <=> alpha-D-glucose 1-phosphate(2-)  (intracellular)
   Genes: SAR2576
   KEGG R08639

Genes: SAR1624, SAR1081, SAR2576